One subsystem of Generated by homology with MetaCyc database (JunGeng/Microbiota-D3), a genome-scale metabolic model of Eshraghiella crossota DSM 2876: 3 reactions and 4 genes.

reaction | equation | compartment | EC | gene rule | PMID
fumarase;fumarate hydratase;fumarase C;fumarase A;fumarase B | (S)-malate <=> fumarate + H2O | system | 4.2.1.2 | NQ527_RS00040 | -
citrate synthase | acetyl-CoA + oxaloacetate + H2O => citrate + CoA + H+ | system | 2.3.3.16, 2.3.3.1 | NQ527_RS02485 or WP_148357039.1 | -
isocitrate dehydrogenase;NADP-dependent isocitrate dehydrogenase;NADP+-dependent isocitrate dehydrogenase | NADP+ + D-threo-isocitrate <=> 2-oxoglutarate + CO2 + NADPH | system | 1.1.1.42 | NQ527_RS05740 | -

Genes: NQ527_RS00040, NQ527_RS02485, WP_148357039.1, NQ527_RS05740

Subsystem: TCA cycle IV (2-oxoglutarate decarboxylase)